Cardiolipin Biosynthesis CL(a-13:0/i-24:0/i-13:0/a-17:0) (SMP0048928, PW049836)

Organism: Homo sapiens
Category: Disease

Description:
Cardiolipin (CL) is an important component of the inner mitochondrial membrane where it constitutes about 20% of the total lipid composition. It is essential for the optimal function of numerous enzymes that are involved in mitochondrial energy metabolism. (Wikipedia) Cardiolipin biosynthesis occurs mainly in the mitochondria, but there also exists an alternative synthesis route for CDP-diacylglycerol that takes place in the endoplasmic reticulum. This second route may supplement this pathway. All membrane-localized enzymes are coloured dark green in the image. First, dihydroxyacetone phosphate (or glycerone phosphate) from glycolysis is used by the cytosolic enzyme glycerol-3-phosphate dehydrogenase [NAD(+)] to synthesize sn-glycerol 3-phosphate. Second, the mitochondrial outer membrane enzyme glycerol-3-phosphate acyltransferase esterifies an acyl-group to the sn-1 position of sn-glycerol 3-phosphate to form 1-acyl-sn-glycerol 3-phosphate (lysophosphatidic acid or LPA). Third, the enzyme 1-acyl-sn-glycerol-3-phosphate acyltransferase converts LPA into phosphatidic acid (PA or 1,2-diacyl-sn-glycerol 3-phosphate) by esterifying an acyl-group to the sn-2 position of the glycerol backbone. PA is then transferred to the inner mitochondrial membrane to continue cardiolipin synthesis. Fourth, magnesium-dependent phosphatidate cytidylyltransferase catalyzes the conversion of PA into CDP-diacylglycerol. Fifth, CDP-diacylglycerol--glycerol-3-phosphate 3-phosphatidyltransferase synthesizes phosphatidylglycerophosphate (PGP). Sixth, phosphatidylglycerophosphatase and protein-tyrosine phosphatase dephosphorylates PGP to form phosphatidylglycerol (PG). Last, cardiolipin synthase catalyzes the synthesis of cardiolipin by transferring a phosphatidyl group from a second CDP-diacylglycerol to PG. It requires a divalent metal cation cofactor. Newly synthesized cardiolipins undergo remodeling, a process carried out by the enzyme tafazzin. A mutated tafazzin gene disrupts this post-synthetic remodeling and causes Barth syndrome (BTHS), an X-linked human disease (PMID: 16973164). BTHS patients seem to lack acyl specificity and consequently, many potential cardiolipin species can exist (PMID: 16226238).

Proteins:
Phosphatidate cytidylyltransferase 2 (CDS2, O95674); Cardiolipin synthase (CRLS1, Q9UJA2); CDP-diacylglycerol--glycerol-3-phosphate 3-phosphatidyltransferase, mitochondrial (PGS1, Q32NB8); Glycerol-3-phosphate acyltransferase 1, mitochondrial (GPAM, Q9HCL2); Glycerol-3-phosphate dehydrogenase [NAD(+)], cytoplasmic (GPD1, P21695); Phosphatidylglycerophosphatase and protein-tyrosine phosphatase 1 (PTPMT1, Q8WUK0); 1-acyl-sn-glycerol-3-phosphate acyltransferase epsilon (AGPAT5, Q9NUQ2)

Metabolites:
Anteisotridecanoyl-CoA; CDP-DG(a-13:0/i-24:0); CDP-DG(i-13:0/a-17:0); CL(a-13:0/i-24:0/i-13:0/a-17:0); Coenzyme A; Cytidine monophosphate; Cytidine triphosphate; Dihydroxyacetone phosphate; Glycerol 3-phosphate; Hydrogen Ion; Isotetracosanoyl-CoA; LPA(a-13:0/0:0); NAD; NADH; PA(a-13:0/i-24:0); PG(a-13:0/i-24:0); PGP(a-13:0/i-24:0); Phosphate; Pyrophosphate; Water

Steps:
1. NADH + Dihydroxyacetone phosphate + Hydrogen Ion => NAD + Glycerol 3-phosphate; catalysed by Glycerol-3-phosphate dehydrogenase [NAD(+)], cytoplasmic (GPD1)
2. Anteisotridecanoyl-CoA + Glycerol 3-phosphate => Coenzyme A + LPA(a-13:0/0:0); catalysed by Glycerol-3-phosphate acyltransferase 1, mitochondrial (GPAM)
3. Isotetracosanoyl-CoA + LPA(a-13:0/0:0) => Coenzyme A + PA(a-13:0/i-24:0); catalysed by 1-acyl-sn-glycerol-3-phosphate acyltransferase epsilon (AGPAT5)
4. PA(a-13:0/i-24:0) + Cytidine triphosphate => CDP-DG(a-13:0/i-24:0) + Pyrophosphate; catalysed by Phosphatidate cytidylyltransferase 2 (CDS2); EC 2.7.7.41
5. CDP-DG(a-13:0/i-24:0) + Glycerol 3-phosphate => Cytidine monophosphate + PGP(a-13:0/i-24:0); catalysed by CDP-diacylglycerol--glycerol-3-phosphate 3-phosphatidyltransferase, mitochondrial (PGS1); EC 2.7.8.5
6. Water + PGP(a-13:0/i-24:0) => PG(a-13:0/i-24:0) + Phosphate; catalysed by Phosphatidylglycerophosphatase and protein-tyrosine phosphatase 1 (PTPMT1)
7. CDP-DG(i-13:0/a-17:0) + PG(a-13:0/i-24:0) => Cytidine monophosphate + CL(a-13:0/i-24:0/i-13:0/a-17:0); catalysed by Cardiolipin synthase (CRLS1)

Linked pathways:
Glycolysis via Dihydroxyacetone phosphate

References:
PMID 16678169, PMID 21173190, PMID 22409430, PMID 18238778, PMID 16460752, PMID 24549054, PMID 7772607, PMID 14702039, PMID 17974005